One subsystem of Hyphomicrobium-nitrativorans (paromita98/RECONSTRUCTION-OF-GENOME-SCALE-METABOLIC-MODEL), a genome-scale metabolic model of Hyphomicrobium nitrativorans: 50 reactions and 9 genes.

- H2O + ATP -> H+ + ADP + Phosphate in the cytosol. ATP phosphohydrolase (protein-secreting) (EC 7.1.2.2, 3.6.3.14), encoded by NC_022997_1_518634_520154 or NC_022997_1_2006866_2005238 or NC_022997_1_491681_490935 or NC_022997_1_75925_74909. KEGG R00086; MetaNetX MNXR96131.
- H2O + NAD -> 2 H+ + AMP + Nicotinamide ribonucleotide in the cytosol. NAD+ phosphohydrolase (EC 3.6.1.9, 3.6.1.19), encoded by NC_022997_1_66324_65731. KEGG R00103; MetaNetX MNXR101861.
- ATP + 2'-Deoxy-5-hydroxymethylcytidine-5'-diphosphate <-> ADP + 2'-Deoxy-5-hydroxymethylcytidine-5'-triphosphate in the cytosol. ATP:2'-deoxy-5-hydroxymethylcytidine-5'-diphosphate phosphotransferase (EC 2.7.4.6), encoded by NC_022997_1_1371364_1371774. KEGG R00139; MetaNetX MNXR106405.
- ATP + UDP <-> ADP + UTP in the cytosol. ATP:UDP phosphotransferase (EC 2.7.4.6), encoded by NC_022997_1_1371364_1371774. KEGG R00156; MetaNetX MNXR101935.
- H2O + UTP -> H+ + Phosphate + UDP in the cytosol. UTP phosphohydrolase (EC 3.6.1.15), no gene assigned. KEGG R00159; MetaNetX MNXR101933.
- H2O + UTP -> 2 H+ + PPi + UMP in the cytosol. Uridine triphosphate pyrophosphohydrolase (EC 3.6.1.9, 3.6.1.19), encoded by NC_022997_1_66324_65731. KEGG R00662; MetaNetX MNXR102055.
- H2O + FAD -> 2 H+ + AMP + FMN in the cytosol. FAD nucleotidohydrolase (EC 3.6.1.9, 3.6.1.19), encoded by NC_022997_1_66324_65731. KEGG R00160; MetaNetX MNXR99209.
- 5-10-Methylenetetrahydrofolate + dUMP + FMNH2 <-> H+ + FMN + Tetrahydrofolate + dTMP in the cytosol. TMDSf (EC 2.1.1.45), encoded by NC_022997_1_3267514_3268305.
- H+ + ATP + dTMP <-> ADP + dTDP in the cytosol. ATP:dTMP phosphotransferase (EC 2.7.4.13, 2.7.4.12), encoded by NC_022997_1_2351619_2351011. KEGG R02094; MetaNetX MNXR97804.
- ATP + dTDP <-> ADP + TTP in the cytosol. ATP:dTDP phosphotransferase (EC 2.7.4.6), encoded by NC_022997_1_1371364_1371774. KEGG R02093; MetaNetX MNXR101937.
- H2O + TTP -> H+ + Phosphate + dTDP in the cytosol. NUCLEOSIDE-TRIPHOSPHATASE-RXN (EC 3.6.1.15), no gene assigned.
- H2O + UDP-glucose -> 2 H+ + UMP + Glucose-1-phosphate in the cytosol. UDP-glucose glucophosphohydrolase (EC 3.6.1.9, 3.6.1.19), encoded by NC_022997_1_66324_65731. MetaNetX MNXR105070.
- ATP + GDP <-> ADP + GTP in the cytosol. ATP:GDP phosphotransferase (EC 2.7.4.6), encoded by NC_022997_1_1371364_1371774. KEGG R00330; MetaNetX MNXR96119.
- H2O + GTP -> H+ + Phosphate + GDP in the cytosol. GTP phosphohydrolase (vesicle-releasing) (EC 3.6.1.15), no gene assigned. KEGG R00335; MetaNetX MNXR102043.
- H2O + GTP -> 2 H+ + PPi + GMP in the cytosol. GTP diphosphohydrolase (diphosphate-forming) (EC 3.6.1.9, 3.6.1.19), encoded by NC_022997_1_66324_65731. KEGG R00426; MetaNetX MNXR102052.
- H2O + 3-phosphoadenylylsulfate -> 2 H+ + Adenosine 3-5-bisphosphate + Sulfate in the cytosol. 3'-phosphoadenylyl-sulfate sulfohydrolase (EC 3.6.1.9, 3.6.1.19), encoded by NC_022997_1_66324_65731. KEGG R00507; MetaNetX MNXR102378.
- H2O + TPP -> 2 H+ + Phosphate + Thiamine phosphate in the cytosol. Thiamin diphosphate phosphohydrolase (EC 3.6.1.15), no gene assigned. KEGG R00615; MetaNetX MNXR104756.
- H2O + XTP -> 2 H+ + PPi + XMP in the cytosol. XTP pyrophosphohydrolase (EC 3.6.1.9, 3.6.1.19), encoded by NC_022997_1_66324_65731. KEGG R02720; MetaNetX MNXR102051.
- H2O + Deamido-NAD -> 2 H+ + AMP + Nicotinate ribonucleotide in the cytosol. Deamino-NAD+ nucleotidohydrolase (EC 3.6.1.9, 3.6.1.19), encoded by NC_022997_1_66324_65731. KEGG R03004; MetaNetX MNXR97624.
- H2O + Dephospho-CoA -> 2 H+ + AMP + Phosphopantetheine in the cytosol. Dephospho-CoA nucleotidohydrolase (EC 3.6.1.9, 3.6.1.19), encoded by NC_022997_1_66324_65731. KEGG R03036; MetaNetX MNXR97763.
- H2O + Dinucleotide -> 2 Mononucleotide in the cytosol. Dinucleotide nucleotidohydrolase (EC 3.6.1.9, 3.6.1.19), encoded by NC_022997_1_66324_65731. KEGG R00056; MetaNetX MNXR106363.
- H2O + XTP -> H+ + Phosphate + XDP in the cytosol. nucleoside-triphosphatase (XTP) (EC 3.6.1.15), no gene assigned. MetaNetX MNXR102041.
- H2O + 6-Thioinosine-5'-triphosphate -> H+ + PPi + 6-Thioinosine 5'-monophosphate in the cytosol. inosine triphosphate pyrophosphatase (EC 3.6.1.9, 3.6.1.19), encoded by NC_022997_1_66324_65731. KEGG R08243; MetaNetX MNXR111800.
- ATP + NDP <-> ADP + NTP in the cytosol. ATP:nucleoside-diphosphate phosphotransferase (EC 2.7.4.6), encoded by NC_022997_1_1371364_1371774. KEGG R00331; MetaNetX MNXR106478.
- H2O + NTP -> H+ + Phosphate + NDP in the cytosol. NTP phosphohydrolase (EC 3.6.1.15), no gene assigned. KEGG R02319; MetaNetX MNXR107440.
- H2O + CTP -> H+ + Phosphate + CDP in the cytosol. CTP phosphohydrolase (EC 3.6.1.15), no gene assigned. KEGG R00569; MetaNetX MNXR102045.
- ATP + CDP <-> ADP + CTP in the cytosol. ATP:CDP phosphotransferase (EC 2.7.4.6), encoded by NC_022997_1_1371364_1371774. KEGG R00570; MetaNetX MNXR101936.
- CDP + trdrd -> H2O + dCDP + trdox in the cytosol. 2'-Deoxycytidine diphosphate:oxidized-thioredoxin 2'-oxidoreductase (EC 1.17.4.1), encoded by NC_022997_1_1956534_1953745. KEGG R02024; MetaNetX MNXR104064.
- ATP + dCDP <-> ADP + dCTP in the cytosol. ATP:dCDP phosphotransferase (EC 2.7.4.6), encoded by NC_022997_1_1371364_1371774. KEGG R02326; MetaNetX MNXR101939.
- H2O + dCTP -> H+ + Phosphate + dCDP in the cytosol. nucleoside triphosphate phosphohydrolase (EC 3.6.1.15), no gene assigned. MetaNetX MNXR102046.
- H2O + trdox + 2'-Deoxyribonucleoside diphosphate <-> trdrd + Ribonucleoside diphosphate in the cytosol. 2'-Deoxyribonucleoside diphosphate:oxidized-thioredoxin 2'-oxidoreductase (EC 1.17.4.1), encoded by NC_022997_1_1956534_1953745. KEGG R04294; MetaNetX MNXR108790.
- ADP + trdrd -> H2O + dADP + trdox in the cytosol. 2'-Deoxyadenosine 5'-diphosphate:oxidized-thioredoxin 2'-oxidoreductase (EC 1.17.4.1), encoded by NC_022997_1_1956534_1953745. KEGG R02017; MetaNetX MNXR104060.
- ATP + dADP <-> ADP + dATP in the cytosol. ATP:dADP phosphotransferase (EC 2.7.4.6), encoded by NC_022997_1_1371364_1371774. KEGG R01137; MetaNetX MNXR101940.
- H2O + dATP -> H+ + Phosphate + dADP in the cytosol. nucleoside triphosphate phosphohydrolase (EC 3.6.1.15), no gene assigned. MetaNetX MNXR102042.
- GDP + trdrd -> H2O + dGDP + trdox in the cytosol. 2'-Deoxyguanosine 5'-diphosphate:oxidized-thioredoxin 2'-oxidoreductase (EC 1.17.4.1), encoded by NC_022997_1_1956534_1953745. KEGG R02019; MetaNetX MNXR104062.
- ATP + dGDP <-> ADP + dGTP in the cytosol. ATP:dGDP phosphotransferase (EC 2.7.4.6), encoded by NC_022997_1_1371364_1371774. KEGG R01857; MetaNetX MNXR96118.
- H2O + dGTP -> 2 H+ + PPi + dGMP in the cytosol. 2'-Deoxyguanosine 5'-triphosphate diphosphohydrolase (EC 3.6.1.9, 3.6.1.19), encoded by NC_022997_1_66324_65731. KEGG R01855; MetaNetX MNXR102049.
- H2O + dGTP -> H+ + Phosphate + dGDP in the cytosol. nucleoside triphosphate phosphohydrolase (EC 3.6.1.15), no gene assigned. MetaNetX MNXR102044.
- UDP + trdrd -> H2O + dUDP + trdox in the cytosol. 2'-Deoxyuridine 5'-diphosphate:oxidized-thioredoxin 2'-oxidoreductase (EC 1.17.4.1), encoded by NC_022997_1_1956534_1953745. KEGG R02018; MetaNetX MNXR104066.
- H+ + ATP + dUMP <-> ADP + dUDP in the cytosol. ATP:dUMP phosphotransferase (EC 2.7.4.12, 2.7.4.13, 2.7.4.9), no gene assigned. KEGG R02098; MetaNetX MNXR105160.
- ATP + dUDP <-> ADP + dUTP in the cytosol. ATP:dUDP phosphotransferase (EC 2.7.4.6), encoded by NC_022997_1_1371364_1371774. KEGG R02331; MetaNetX MNXR101938.
- H2O + dUTP -> 2 H+ + PPi + dUMP in the cytosol. dUTP nucleotidohydrolase (EC 3.6.1.9, 3.6.1.19), encoded by NC_022997_1_66324_65731. KEGG R02100; MetaNetX MNXR97822.
- 5-10-Methylenetetrahydrofolate + dUMP -> Dihydrofolate + dTMP in the cytosol. 5,10-Methylenetetrahydrofolate:dUMP C-methyltransferase (EC 2.1.1.45), encoded by NC_022997_1_3267514_3268305. KEGG R02101; MetaNetX MNXR104889.
- H2O + dUTP -> H+ + Phosphate + dUDP in the cytosol. dUTP nucleotidohydrolase (EC 3.6.1.15), no gene assigned. KEGG R02330; MetaNetX MNXR102047.
- H2O + ITP -> H+ + Phosphate + IDP in the cytosol. ITP phosphohydrolase (EC 3.6.1.15), no gene assigned. KEGG R00719; MetaNetX MNXR100892.
- ATP + IDP <-> ADP + ITP in the cytosol. ATP:IDP phosphotransferase (EC 2.7.4.6), encoded by NC_022997_1_1371364_1371774. KEGG R00722; MetaNetX MNXR101941.
- H2O + ITP -> 2 H+ + PPi + IMP in the cytosol. Inosine 5'-triphosphate pyrophosphohydrolase (EC 3.6.1.9, 3.6.1.19), encoded by NC_022997_1_66324_65731. KEGG R00720; MetaNetX MNXR102056.
- ATP + dIDP <-> ADP + dITP in the cytosol. ATP:dIDP phosphotransferase (EC 2.7.4.6), encoded by NC_022997_1_1371364_1371774. KEGG R03530; MetaNetX MNXR101934.
- H2O + dITP -> 2 H+ + PPi + dIMP in the cytosol. 2'-Deoxyinosine-5'-triphosphate pyrophosphohydrolase (EC 3.6.1.9, 3.6.1.19), encoded by NC_022997_1_66324_65731. KEGG R03531; MetaNetX MNXR102050.
- H2O + dITP -> H+ + Phosphate + dIDP in the cytosol. nucleoside-triphosphatase (dITP) (EC 3.6.1.15), no gene assigned.

Subsystem: pyrimidine deoxyribonucleotides de novo biosynthesis I